Caprolactam degradation - Pseudomonas solani PSBB082
KEGG pathway psob00930
Organism: Pseudomonas solani PSBB082 (Prokaryotes > Bacteria > other Gammaproteobacteria > Pseudomonas)
Genes are placed on KEGG's reference pathway by orthology. The organism may not use every step.
Only part of this genome's gene assignments is listed here.
Class: Metabolism > Xenobiotics biodegradation and metabolism

Reactions:
- 5-Carboxy-2-pentenoyl-CoA => (3S)-3-Hydroxyadipyl-CoA. 5-Carboxy-2-pentenoyl-CoA + H2O <=> (3S)-3-Hydroxyadipyl-CoA (R06942, EC 4.2.1.17). Catalysed by 3-hydroxyacyl-CoA dehydrogenase / enoyl-CoA hydratase / 3-hydroxybutyryl-CoA epimerase / enoyl-CoA isomerase: fadB (ACSC9U_16380).
- (3S)-3-Hydroxyadipyl-CoA => 3-Oxoadipyl-CoA. (3S)-3-Hydroxyadipyl-CoA + NAD+ <=> 3-Oxoadipyl-CoA + NADH + H+ (R06941, EC 1.1.1.35). Catalysed by 3-hydroxyacyl-CoA dehydrogenase / enoyl-CoA hydratase / 3-hydroxybutyryl-CoA epimerase / enoyl-CoA isomerase: fadB.
